One subsystem of iCBI665_updated (TrinhLab/ctherm-gem), a genome-scale metabolic model of an organism or community that the file does not name: 6 reactions and 14 genes.
The model file names no subsystems; reactions are grouped by the subsystem or pathway that their identifiers have in BiGG, VMH, KEGG or MetaCyc, so a group may be only a fragment of its pathway.

1. L Alanine 2 oxoglutarate aminotransferase, EC 2.6.1.2
   2-Oxoglutarate + L-Alanine <-> Pyruvate + L-Glutamate  (unknownCompartment1)
   Genes: CLO1313_RS07420_CDS_1 or CLO1313_RS08370_CDS_1

2. L Aspartate 2 oxoglutarate aminotransferase, EC 2.6.1.1
   2-Oxoglutarate + L-Aspartate <-> L-Glutamate + Oxaloacetate  (unknownCompartment1)
   Genes: CLO1313_RS07420_CDS_1 or CLO1313_RS09395_CDS_1 or CLO1313_RS01930_CDS_1 or CLO1313_RS08370_CDS_1

3. alanine racemase, EC 5.1.1.1
   L-Alanine -> D-Alanine  (unknownCompartment1)
   Genes: CLO1313_RS01490_CDS_1 or CLO1313_RS07230_CDS_1

4. L aspartate ammonia ligase AMP forming, EC 6.3.1.1, 6.3.5.4
   NH3 + ATP + L-Aspartate -> PPi + 2 H+ + AMP + L-Asparagine  (unknownCompartment1)
   Genes: CLO1313_RS10960_CDS_1 or CLO1313_RS08490_CDS_1

5. L aspartate L glutamine amido ligase AMP forming, EC 6.3.5.4
   H2O + ATP + L-Glutamine + L-Aspartate -> PPi + 2 H+ + L-Glutamate + AMP + L-Asparagine  (unknownCompartment1)
   Genes: CLO1313_RS08490_CDS_1 or CLO1313_RS10960_CDS_1

6. CustomReaction, EC 6.3.5.6
   H2O + ATP + L-Glutamine + L-Aspartyl-tRNA(Asn) -> Phosphate + H+ + ADP + L-Glutamate + Asn-tRNA(Asn)  (unknownCompartment1)
   Genes: CLO1313_RS06010_CDS_1 or CLO1313_RS06015_CDS_1 or CLO1313_RS11710_CDS_1 or CLO1313_RS06020_CDS_1 or CLO1313_RS11705_CDS_1 or CLO1313_RS11715_CDS_1

Genes: CLO1313_RS07420_CDS_1, CLO1313_RS08370_CDS_1, CLO1313_RS09395_CDS_1, CLO1313_RS01930_CDS_1, CLO1313_RS01490_CDS_1, CLO1313_RS07230_CDS_1, CLO1313_RS10960_CDS_1, CLO1313_RS08490_CDS_1, CLO1313_RS06010_CDS_1, CLO1313_RS06015_CDS_1, CLO1313_RS11710_CDS_1, CLO1313_RS06020_CDS_1, CLO1313_RS11705_CDS_1, CLO1313_RS11715_CDS_1

Subsystem: Alanine and Aspartate Metabolism